Model Exported from COBRA Toolbox (FioSysBio/findtargetsweb_old): Transport (part 2 of 2)
Organism: Pseudomonas aeruginosa PAO1
403 reactions and 272 genes.
The model file names no subsystems; reactions are grouped by the subsystem or pathway that their identifiers have in BiGG, VMH, KEGG or MetaCyc, so a group may be only a fragment of its pathway.

reaction | equation | compartment | EC | gene rule | PMID
CYOO3_2_387 | 2 Ferrocytochrome c C42H53FeN8O6S2 [cytoplasm] + 4 H+ [cytoplasm] + 0.5 O2 [cytoplasm] → 2 Ferricytochrome c C42H52FeN8O6S2 [cytoplasm] + H2O [cytoplasm] + 2 H+ [extracellular] | several | - | coIII and ccoO1 and ccoP2 and PA4133 | -
CYOO3_2_388 | 2 Ferrocytochrome c C42H53FeN8O6S2 [cytoplasm] + 4 H+ [cytoplasm] + 0.5 O2 [cytoplasm] → 2 Ferricytochrome c C42H52FeN8O6S2 [cytoplasm] + H2O [cytoplasm] + 2 H+ [extracellular] | several | - | coIII and ccoN1 and ccoP2 and ccoO2 | -
CYOO3_2_389 | 2 Ferrocytochrome c C42H53FeN8O6S2 [cytoplasm] + 4 H+ [cytoplasm] + 0.5 O2 [cytoplasm] → 2 Ferricytochrome c C42H52FeN8O6S2 [cytoplasm] + H2O [cytoplasm] + 2 H+ [extracellular] | several | - | coIII and ccoP2 and ccoO2 and ccoN2 | -
CYOO3_2_390 | 2 Ferrocytochrome c C42H53FeN8O6S2 [cytoplasm] + 4 H+ [cytoplasm] + 0.5 O2 [cytoplasm] → 2 Ferricytochrome c C42H52FeN8O6S2 [cytoplasm] + H2O [cytoplasm] + 2 H+ [extracellular] | several | - | coIII and ccoP2 and ccoO2 and PA1856 | -
CYOO3_2_391 | 2 Ferrocytochrome c C42H53FeN8O6S2 [cytoplasm] + 4 H+ [cytoplasm] + 0.5 O2 [cytoplasm] → 2 Ferricytochrome c C42H52FeN8O6S2 [cytoplasm] + H2O [cytoplasm] + 2 H+ [extracellular] | several | - | coIII and ccoP2 and ccoO2 and PA4133 | -
NO3R1_1079 | 2 H+ [cytoplasm] + Nitrate [cytoplasm] + ubq8h2 [cytoplasm] → H2O [cytoplasm] + Nitrite [cytoplasm] + ubq8 [cytoplasm] + 2 H+ [extracellular] | several | - | narI and narJ and narH and narG | -
OHEXAt2 | H+ [extracellular] + 2-oxohexanedioic acid [extracellular] → H+ [cytoplasm] + 2-oxohexanedioic acid [cytoplasm] | several | - | pcaT | -
OROTt2_1128 | H+ [cytoplasm] + Orotate C5H3N2O4 [cytoplasm] → H+ [extracellular] + Orotate C5H3N2O4 [extracellular] | several | - | PA0119 | -
OROTt2_1129 | H+ [cytoplasm] + Orotate C5H3N2O4 [cytoplasm] → H+ [extracellular] + Orotate C5H3N2O4 [extracellular] | several | - | dctA | -
OROTt2_1130 | H+ [cytoplasm] + Orotate C5H3N2O4 [cytoplasm] → H+ [extracellular] + Orotate C5H3N2O4 [extracellular] | several | - | PA0884 and PA0885 and PA0886 | -
OROTt2_1131 | H+ [cytoplasm] + Orotate C5H3N2O4 [cytoplasm] → H+ [extracellular] + Orotate C5H3N2O4 [extracellular] | several | - | PA5167 and PA5168 and PA5169 | -
PA_LPS_Aabc | PA_LPS_A [cytoplasm] + ATP C10H12N5O13P3 [cytoplasm] + H2O [cytoplasm] → ADP C10H12N5O10P2 [cytoplasm] + H+ [cytoplasm] + Phosphate [cytoplasm] + PA_LPS_A [extracellular] | several | - | wzt and wzm | -
PEPDabc | ATP C10H12N5O13P3 [cytoplasm] + H2O [cytoplasm] + Peptide C2H4NO2RC2H2NOR [extracellular] → ADP C10H12N5O10P2 [cytoplasm] + H+ [cytoplasm] + Peptide C2H4NO2RC2H2NOR [cytoplasm] + Phosphate [cytoplasm] | several | - | PA1807 and PA1808 and PA1809 and PA1810 | -
Phosphate transport via ABC system | ATP C10H12N5O13P3 [cytoplasm] + H2O [cytoplasm] + Phosphate [extracellular] → ADP C10H12N5O10P2 [cytoplasm] + H+ [cytoplasm] + 2 Phosphate [cytoplasm] | several | 3.6.3.27 | pstB and pstA and pstC and pstS | -
PIt6_f_1228 | H+ [extracellular] + Phosphate [extracellular] → H+ [cytoplasm] + Phosphate [cytoplasm] | several | - | PA0450 | -
PIt6_b_1229 | H+ [cytoplasm] + Phosphate [cytoplasm] → H+ [extracellular] + Phosphate [extracellular] | several | - | PA0450 | -
PIt6_f_1230 | H+ [extracellular] + Phosphate [extracellular] → H+ [cytoplasm] + Phosphate [cytoplasm] | several | - | PA4292 | -
PIt6_b_1231 | H+ [cytoplasm] + Phosphate [cytoplasm] → H+ [extracellular] + Phosphate [extracellular] | several | - | PA4292 | -
PIt6_f_1232 | H+ [extracellular] + Phosphate [extracellular] → H+ [cytoplasm] + Phosphate [cytoplasm] | several | - | PA5207 | -
PIt6_b_1233 | H+ [cytoplasm] + Phosphate [cytoplasm] → H+ [extracellular] + Phosphate [extracellular] | several | - | PA5207 | -
PPNabc_1253 | ATP C10H12N5O13P3 [cytoplasm] + H2O [cytoplasm] + ppn [extracellular] → ADP C10H12N5O10P2 [cytoplasm] + H+ [cytoplasm] + Phosphate [cytoplasm] + ppn [cytoplasm] | several | - | PA3375 and PA3376 | -
PPNabc_1254 | ATP C10H12N5O13P3 [cytoplasm] + H2O [cytoplasm] + ppn [extracellular] → ADP C10H12N5O10P2 [cytoplasm] + H+ [cytoplasm] + Phosphate [cytoplasm] + ppn [cytoplasm] | several | - | phnE and PA3383 and phnC | -
PPNabc_1255 | ATP C10H12N5O13P3 [cytoplasm] + H2O [cytoplasm] + ppn [extracellular] → ADP C10H12N5O10P2 [cytoplasm] + H+ [cytoplasm] + Phosphate [cytoplasm] + ppn [cytoplasm] | several | - | PA3313 and PA3314 and PA3315 and PA3316 | -
PROLBabc_1271 | ATP C10H12N5O13P3 [cytoplasm] + H2O [cytoplasm] + Proline betaine C7H13NO2 [extracellular] → ADP C10H12N5O10P2 [cytoplasm] + H+ [cytoplasm] + Phosphate [cytoplasm] + Proline betaine C7H13NO2 [cytoplasm] | several | - | PA3889 and PA3890 and PA3891 | -
PROLBabc_1272 | ATP C10H12N5O13P3 [cytoplasm] + H2O [cytoplasm] + Proline betaine C7H13NO2 [extracellular] → ADP C10H12N5O10P2 [cytoplasm] + H+ [cytoplasm] + Phosphate [cytoplasm] + Proline betaine C7H13NO2 [cytoplasm] | several | - | PA3889 and PA3890 and PA5376 | -
PROLBabc_1273 | ATP C10H12N5O13P3 [cytoplasm] + H2O [cytoplasm] + Proline betaine C7H13NO2 [extracellular] → ADP C10H12N5O10P2 [cytoplasm] + H+ [cytoplasm] + Phosphate [cytoplasm] + Proline betaine C7H13NO2 [cytoplasm] | several | - | PA3889 and PA3891 and PA5377 | -
PROLBabc_1274 | ATP C10H12N5O13P3 [cytoplasm] + H2O [cytoplasm] + Proline betaine C7H13NO2 [extracellular] → ADP C10H12N5O10P2 [cytoplasm] + H+ [cytoplasm] + Phosphate [cytoplasm] + Proline betaine C7H13NO2 [cytoplasm] | several | - | PA3889 and PA5376 and PA5377 | -
PROLBabc_1275 | ATP C10H12N5O13P3 [cytoplasm] + H2O [cytoplasm] + Proline betaine C7H13NO2 [extracellular] → ADP C10H12N5O10P2 [cytoplasm] + H+ [cytoplasm] + Phosphate [cytoplasm] + Proline betaine C7H13NO2 [cytoplasm] | several | - | PA3890 and PA3891 and PA5378 | -
PROLBabc_1276 | ATP C10H12N5O13P3 [cytoplasm] + H2O [cytoplasm] + Proline betaine C7H13NO2 [extracellular] → ADP C10H12N5O10P2 [cytoplasm] + H+ [cytoplasm] + Phosphate [cytoplasm] + Proline betaine C7H13NO2 [cytoplasm] | several | - | PA3890 and PA5376 and PA5378 | -
PROLBabc_1277 | ATP C10H12N5O13P3 [cytoplasm] + H2O [cytoplasm] + Proline betaine C7H13NO2 [extracellular] → ADP C10H12N5O10P2 [cytoplasm] + H+ [cytoplasm] + Phosphate [cytoplasm] + Proline betaine C7H13NO2 [cytoplasm] | several | - | PA3891 and PA5377 and PA5378 | -
PROLBabc_1278 | ATP C10H12N5O13P3 [cytoplasm] + H2O [cytoplasm] + Proline betaine C7H13NO2 [extracellular] → ADP C10H12N5O10P2 [cytoplasm] + H+ [cytoplasm] + Phosphate [cytoplasm] + Proline betaine C7H13NO2 [cytoplasm] | several | - | PA5376 and PA5377 and PA5378 | -
PROLBabc_1279 | ATP C10H12N5O13P3 [cytoplasm] + H2O [cytoplasm] + Proline betaine C7H13NO2 [extracellular] → ADP C10H12N5O10P2 [cytoplasm] + H+ [cytoplasm] + Phosphate [cytoplasm] + Proline betaine C7H13NO2 [cytoplasm] | several | - | PA3888 and PA3889 and PA3890 and PA3891 | -
PROabc_1281 | ATP C10H12N5O13P3 [cytoplasm] + H2O [cytoplasm] + L-Proline [extracellular] → ADP C10H12N5O10P2 [cytoplasm] + H+ [cytoplasm] + Phosphate [cytoplasm] + L-Proline [cytoplasm] | several | - | PA0030 and PA5094 and PA5095 | -
PROabc_1282 | ATP C10H12N5O13P3 [cytoplasm] + H2O [cytoplasm] + L-Proline [extracellular] → ADP C10H12N5O10P2 [cytoplasm] + H+ [cytoplasm] + Phosphate [cytoplasm] + L-Proline [cytoplasm] | several | - | PA3889 and PA3890 and PA3891 | -
PROabc_1283 | ATP C10H12N5O13P3 [cytoplasm] + H2O [cytoplasm] + L-Proline [extracellular] → ADP C10H12N5O10P2 [cytoplasm] + H+ [cytoplasm] + Phosphate [cytoplasm] + L-Proline [cytoplasm] | several | - | PA3889 and PA3890 and PA5376 | -
PROabc_1284 | ATP C10H12N5O13P3 [cytoplasm] + H2O [cytoplasm] + L-Proline [extracellular] → ADP C10H12N5O10P2 [cytoplasm] + H+ [cytoplasm] + Phosphate [cytoplasm] + L-Proline [cytoplasm] | several | - | PA3889 and PA3891 and PA5377 | -
PROabc_1285 | ATP C10H12N5O13P3 [cytoplasm] + H2O [cytoplasm] + L-Proline [extracellular] → ADP C10H12N5O10P2 [cytoplasm] + H+ [cytoplasm] + Phosphate [cytoplasm] + L-Proline [cytoplasm] | several | - | PA3889 and PA5376 and PA5377 | -
PROabc_1286 | ATP C10H12N5O13P3 [cytoplasm] + H2O [cytoplasm] + L-Proline [extracellular] → ADP C10H12N5O10P2 [cytoplasm] + H+ [cytoplasm] + Phosphate [cytoplasm] + L-Proline [cytoplasm] | several | - | PA3890 and PA3891 and PA5378 | -
PROabc_1287 | ATP C10H12N5O13P3 [cytoplasm] + H2O [cytoplasm] + L-Proline [extracellular] → ADP C10H12N5O10P2 [cytoplasm] + H+ [cytoplasm] + Phosphate [cytoplasm] + L-Proline [cytoplasm] | several | - | PA3890 and PA5376 and PA5378 | -
PROabc_1288 | ATP C10H12N5O13P3 [cytoplasm] + H2O [cytoplasm] + L-Proline [extracellular] → ADP C10H12N5O10P2 [cytoplasm] + H+ [cytoplasm] + Phosphate [cytoplasm] + L-Proline [cytoplasm] | several | - | PA3891 and PA5377 and PA5378 | -
PROabc_1289 | ATP C10H12N5O13P3 [cytoplasm] + H2O [cytoplasm] + L-Proline [extracellular] → ADP C10H12N5O10P2 [cytoplasm] + H+ [cytoplasm] + Phosphate [cytoplasm] + L-Proline [cytoplasm] | several | - | PA5376 and PA5377 and PA5378 | -
PTRCabc_1301 | ATP C10H12N5O13P3 [cytoplasm] + H2O [cytoplasm] + Putrescine [extracellular] → ADP C10H12N5O10P2 [cytoplasm] + H+ [cytoplasm] + Phosphate [cytoplasm] + Putrescine [cytoplasm] | several | - | PA0203 and PA0204 and PA0205 and PA0206 | -
PTRCabc_1302 | ATP C10H12N5O13P3 [cytoplasm] + H2O [cytoplasm] + Putrescine [extracellular] → ADP C10H12N5O10P2 [cytoplasm] + H+ [cytoplasm] + Phosphate [cytoplasm] + Putrescine [cytoplasm] | several | - | PA0323 and PA0324 and PA0325 and PA0326 | -
PTRCabc_1303 | ATP C10H12N5O13P3 [cytoplasm] + H2O [cytoplasm] + Putrescine [extracellular] → ADP C10H12N5O10P2 [cytoplasm] + H+ [cytoplasm] + Phosphate [cytoplasm] + Putrescine [cytoplasm] | several | - | PA0602 and PA0603 and PA0605 and PA0606 | -
PTRCabc_1304 | ATP C10H12N5O13P3 [cytoplasm] + H2O [cytoplasm] + Putrescine [extracellular] → ADP C10H12N5O10P2 [cytoplasm] + H+ [cytoplasm] + Phosphate [cytoplasm] + Putrescine [cytoplasm] | several | - | PA0603 and PA0604 and PA0605 and PA0606 | -
PTRCabc_1305 | ATP C10H12N5O13P3 [cytoplasm] + H2O [cytoplasm] + Putrescine [extracellular] → ADP C10H12N5O10P2 [cytoplasm] + H+ [cytoplasm] + Phosphate [cytoplasm] + Putrescine [cytoplasm] | several | - | PA3250 and PA3252 and PA3253 and PA3254 | -
PTRCabc_1306 | ATP C10H12N5O13P3 [cytoplasm] + H2O [cytoplasm] + Putrescine [extracellular] → ADP C10H12N5O10P2 [cytoplasm] + H+ [cytoplasm] + Phosphate [cytoplasm] + Putrescine [cytoplasm] | several | - | potA and potB and potC and potD | -
PTRCabc_1307 | ATP C10H12N5O13P3 [cytoplasm] + H2O [cytoplasm] + Putrescine [extracellular] → ADP C10H12N5O10P2 [cytoplasm] + H+ [cytoplasm] + Phosphate [cytoplasm] + Putrescine [cytoplasm] | several | - | spuD and spuE and spuF and spuG and spuH | -
RIBabc_1334 | ATP C10H12N5O13P3 [cytoplasm] + H2O [cytoplasm] + D-Ribose [extracellular] → ADP C10H12N5O10P2 [cytoplasm] + H+ [cytoplasm] + Phosphate [cytoplasm] + D-Ribose [cytoplasm] | several | - | PA0136 and PA0137 and PA0138 | -
RIBabc_1335 | ATP C10H12N5O13P3 [cytoplasm] + H2O [cytoplasm] + D-Ribose [extracellular] → ADP C10H12N5O10P2 [cytoplasm] + H+ [cytoplasm] + Phosphate [cytoplasm] + D-Ribose [cytoplasm] | several | - | rbsB and rbsA and rbsC | -
SPMDabc_1375 | ATP C10H12N5O13P3 [cytoplasm] + H2O [cytoplasm] + Spermidine [extracellular] → ADP C10H12N5O10P2 [cytoplasm] + H+ [cytoplasm] + Phosphate [cytoplasm] + Spermidine [cytoplasm] | several | - | PA0203 and PA0204 and PA0205 and PA0206 | -
SPMDabc_1376 | ATP C10H12N5O13P3 [cytoplasm] + H2O [cytoplasm] + Spermidine [extracellular] → ADP C10H12N5O10P2 [cytoplasm] + H+ [cytoplasm] + Phosphate [cytoplasm] + Spermidine [cytoplasm] | several | - | PA0323 and PA0324 and PA0325 and PA0326 | -
SPMDabc_1377 | ATP C10H12N5O13P3 [cytoplasm] + H2O [cytoplasm] + Spermidine [extracellular] → ADP C10H12N5O10P2 [cytoplasm] + H+ [cytoplasm] + Phosphate [cytoplasm] + Spermidine [cytoplasm] | several | - | PA0602 and PA0603 and PA0605 and PA0606 | -
SPMDabc_1378 | ATP C10H12N5O13P3 [cytoplasm] + H2O [cytoplasm] + Spermidine [extracellular] → ADP C10H12N5O10P2 [cytoplasm] + H+ [cytoplasm] + Phosphate [cytoplasm] + Spermidine [cytoplasm] | several | - | PA0603 and PA0604 and PA0605 and PA0606 | -
SPMDabc_1379 | ATP C10H12N5O13P3 [cytoplasm] + H2O [cytoplasm] + Spermidine [extracellular] → ADP C10H12N5O10P2 [cytoplasm] + H+ [cytoplasm] + Phosphate [cytoplasm] + Spermidine [cytoplasm] | several | - | PA3250 and PA3252 and PA3253 and PA3254 | -
SPMDabc_1380 | ATP C10H12N5O13P3 [cytoplasm] + H2O [cytoplasm] + Spermidine [extracellular] → ADP C10H12N5O10P2 [cytoplasm] + H+ [cytoplasm] + Phosphate [cytoplasm] + Spermidine [cytoplasm] | several | - | potA and potB and potC and potD | -
Sulfate transport via ABC system | ATP C10H12N5O13P3 [cytoplasm] + H2O [cytoplasm] + Sulfate [extracellular] → ADP C10H12N5O10P2 [cytoplasm] + H+ [cytoplasm] + Phosphate [cytoplasm] + Sulfate [cytoplasm] | several | 3.6.3.25 | cysA and cysW and cysT and sbp and cysP | -
Taurine transport via ABC system | ATP C10H12N5O13P3 [cytoplasm] + H2O [cytoplasm] + Taurine C2H7NO3S [extracellular] → ADP C10H12N5O10P2 [cytoplasm] + H+ [cytoplasm] + Phosphate [cytoplasm] + Taurine C2H7NO3S [cytoplasm] | several | 3.6.3.36 | PA3936 and PA3937 and PA3938 | -
THM2t2_1423 | H+ [extracellular] + Thiamin [extracellular] → H+ [cytoplasm] + Thiamin [cytoplasm] | several | - | codB | -
THM2t2_1424 | H+ [extracellular] + Thiamin [extracellular] → H+ [cytoplasm] + Thiamin [cytoplasm] | several | - | PA0443 | -
THM2t2_1425 | H+ [extracellular] + Thiamin [extracellular] → H+ [cytoplasm] + Thiamin [cytoplasm] | several | - | PA0476 | -
THM2t2_1426 | H+ [extracellular] + Thiamin [extracellular] → H+ [cytoplasm] + Thiamin [cytoplasm] | several | - | PA1419 | -
THM2t2_1427 | H+ [extracellular] + Thiamin [extracellular] → H+ [cytoplasm] + Thiamin [cytoplasm] | several | - | PA2073 | -
THM2t2_1428 | H+ [extracellular] + Thiamin [extracellular] → H+ [cytoplasm] + Thiamin [cytoplasm] | several | - | PA5099 | -
Trehalose transport via PEP:Pyr PTS | Phosphoenolpyruvate [cytoplasm] + Trehalose [extracellular] → Pyruvate [cytoplasm] + Alpha,alpha'-Trehalose 6-phosphate [cytoplasm] | several | 2.7.1.69 | PA3760 | -
TRPt2_1467 | H+ [extracellular] + L-Tryptophan [extracellular] → H+ [cytoplasm] + L-Tryptophan [cytoplasm] | several | - | aroP2 | -
TRPt2_1468 | H+ [extracellular] + L-Tryptophan [extracellular] → H+ [cytoplasm] + L-Tryptophan [cytoplasm] | several | - | aroP1 | -
TYRt6i_1498 | H+ [extracellular] + L-Tyrosine [extracellular] → H+ [cytoplasm] + L-Tyrosine [cytoplasm] | several | - | aroP2 | -
TYRt6i_1499 | H+ [extracellular] + L-Tyrosine [extracellular] → H+ [cytoplasm] + L-Tyrosine [cytoplasm] | several | - | aroP1 | -
VALabc_1586 | ATP C10H12N5O13P3 [cytoplasm] + H2O [cytoplasm] + L-Valine [extracellular] → ADP C10H12N5O10P2 [cytoplasm] + H+ [cytoplasm] + Phosphate [cytoplasm] + L-Valine [cytoplasm] | several | - | PA4859 and PA4860 and PA4861 and PA4862 | -
VALabc_1587 | ATP C10H12N5O13P3 [cytoplasm] + H2O [cytoplasm] + L-Valine [extracellular] → ADP C10H12N5O10P2 [cytoplasm] + H+ [cytoplasm] + Phosphate [cytoplasm] + L-Valine [cytoplasm] | several | - | braG and braF and braE and braD and braC | -
VALabc_1588 | ATP C10H12N5O13P3 [cytoplasm] + H2O [cytoplasm] + L-Valine [extracellular] → ADP C10H12N5O10P2 [cytoplasm] + H+ [cytoplasm] + Phosphate [cytoplasm] + L-Valine [cytoplasm] | several | - | PA4909 and PA4910 and PA4911 and PA4912 and PA4913 | -
VALt2na | Sodium [extracellular] + L-Valine [extracellular] → Sodium [cytoplasm] + L-Valine [cytoplasm] | several | - | braB | -
XANt2_1594 | H+ [extracellular] + Xanthine [extracellular] → H+ [cytoplasm] + Xanthine [cytoplasm] | several | - | PA0166 | -
XANt2_1595 | H+ [extracellular] + Xanthine [extracellular] → H+ [cytoplasm] + Xanthine [cytoplasm] | several | - | PA0352 | -
XANt2_1596 | H+ [extracellular] + Xanthine [extracellular] → H+ [cytoplasm] + Xanthine [cytoplasm] | several | - | codB | -
XANt2_1597 | H+ [extracellular] + Xanthine [extracellular] → H+ [cytoplasm] + Xanthine [cytoplasm] | several | - | PA0443 | -
XANt2_1598 | H+ [extracellular] + Xanthine [extracellular] → H+ [cytoplasm] + Xanthine [cytoplasm] | several | - | PA0476 | -
XANt2_1599 | H+ [extracellular] + Xanthine [extracellular] → H+ [cytoplasm] + Xanthine [cytoplasm] | several | - | PA1419 | -
XANt2_1600 | H+ [extracellular] + Xanthine [extracellular] → H+ [cytoplasm] + Xanthine [cytoplasm] | several | - | PA1507 | -
XANt2_1601 | H+ [extracellular] + Xanthine [extracellular] → H+ [cytoplasm] + Xanthine [cytoplasm] | several | - | PA1519 | -
XANt2_1602 | H+ [extracellular] + Xanthine [extracellular] → H+ [cytoplasm] + Xanthine [cytoplasm] | several | - | PA2073 | -
XANt2_1603 | H+ [extracellular] + Xanthine [extracellular] → H+ [cytoplasm] + Xanthine [cytoplasm] | several | - | PA2938 | -
XANt2_1604 | H+ [extracellular] + Xanthine [extracellular] → H+ [cytoplasm] + Xanthine [cytoplasm] | several | - | uraA | -
XANt2_1605 | H+ [extracellular] + Xanthine [extracellular] → H+ [cytoplasm] + Xanthine [cytoplasm] | several | - | PA5099 | -
D-xylose transport via ABC system | ATP C10H12N5O13P3 [cytoplasm] + H2O [cytoplasm] + D-Xylose [extracellular] → ADP C10H12N5O10P2 [cytoplasm] + H+ [cytoplasm] + Phosphate [cytoplasm] + D-Xylose [cytoplasm] | several | - | rbsC | -
5MTAti | 5-Methylthioadenosine [cytoplasm] → 5-Methylthioadenosine [extracellular] | several | - | - | -
GLUTARt | Glutarate [extracellular] + H+ [extracellular] → Glutarate [cytoplasm] + H+ [cytoplasm] | several | - | - | -
H2Ot5_f | H2O [extracellular] → H2O [cytoplasm] | several | - | - | -
H2Ot5_b | H2O [cytoplasm] → H2O [extracellular] | several | - | - | -
ala__Bt2 | ala__B [extracellular] + H+ [extracellular] → ala__B [cytoplasm] + H+ [cytoplasm] | several | - | - | -
4HBZt_f | 4-Hydroxybenzoate [extracellular] + H+ [extracellular] → 4-Hydroxybenzoate [cytoplasm] + H+ [cytoplasm] | several | - | pcaK | -
4HBZt_b | 4-Hydroxybenzoate [cytoplasm] + H+ [cytoplasm] → 4-Hydroxybenzoate [extracellular] + H+ [extracellular] | several | - | pcaK | -
AKGt2 | 2-Oxoglutarate [extracellular] + H+ [extracellular] → 2-Oxoglutarate [cytoplasm] + H+ [cytoplasm] | several | - | pcaT | -
AKGt6_b | 2-Oxoglutarate [cytoplasm] + H+ [cytoplasm] → 2-Oxoglutarate [extracellular] + H+ [extracellular] | several | - | PA5530 | -
AKGt6_f | 2-Oxoglutarate [extracellular] + H+ [extracellular] → 2-Oxoglutarate [cytoplasm] + H+ [cytoplasm] | several | - | PA5530 | -
ALA_Dt6_f | D-Alanine [extracellular] + H+ [extracellular] → D-Alanine [cytoplasm] + H+ [cytoplasm] | several | - | PA0789 | -
ALA_Dt6_b | D-Alanine [cytoplasm] + H+ [cytoplasm] → D-Alanine [extracellular] + H+ [extracellular] | several | - | PA0789 | -
L-alanine transport via ABC system | ATP C10H12N5O13P3 [cytoplasm] + H2O [cytoplasm] + L-Alanine [extracellular] → ADP C10H12N5O10P2 [cytoplasm] + L-Alanine [cytoplasm] + H+ [cytoplasm] + Phosphate [cytoplasm] | several | - | braG and braF and braE and braD and braC | -
ALAt7_b_160 | L-Alanine [cytoplasm] + Sodium [cytoplasm] → L-Alanine [extracellular] + Sodium [extracellular] | several | - | PA2252 | -
ALAt7_f_159 | L-Alanine [extracellular] + Sodium [extracellular] → L-Alanine [cytoplasm] + Sodium [cytoplasm] | several | - | PA2252 | -
ALAt7_b_162 | L-Alanine [cytoplasm] + Sodium [cytoplasm] → L-Alanine [extracellular] + Sodium [extracellular] | several | - | PA2533 | -
ALAt7_f_161 | L-Alanine [extracellular] + Sodium [extracellular] → L-Alanine [cytoplasm] + Sodium [cytoplasm] | several | - | PA2533 | -
ALAt7_b_164 | L-Alanine [cytoplasm] + Sodium [cytoplasm] → L-Alanine [extracellular] + Sodium [extracellular] | several | - | PA3461 | -
ALAt7_f_163 | L-Alanine [extracellular] + Sodium [extracellular] → L-Alanine [cytoplasm] + Sodium [cytoplasm] | several | - | PA3461 | -
ALLTNt6_f_183 | Allantoin [extracellular] + H+ [extracellular] → Allantoin [cytoplasm] + H+ [cytoplasm] | several | - | codB | -
ALLTNt6_b_184 | Allantoin [cytoplasm] + H+ [cytoplasm] → Allantoin [extracellular] + H+ [extracellular] | several | - | codB | -
ALLTNt6_f_185 | Allantoin [extracellular] + H+ [extracellular] → Allantoin [cytoplasm] + H+ [cytoplasm] | several | - | PA0443 | -
ALLTNt6_b_186 | Allantoin [cytoplasm] + H+ [cytoplasm] → Allantoin [extracellular] + H+ [extracellular] | several | - | PA0443 | -
ALLTNt6_f_187 | Allantoin [extracellular] + H+ [extracellular] → Allantoin [cytoplasm] + H+ [cytoplasm] | several | - | PA0476 | -
ALLTNt6_b_188 | Allantoin [cytoplasm] + H+ [cytoplasm] → Allantoin [extracellular] + H+ [extracellular] | several | - | PA0476 | -
ALLTNt6_f_189 | Allantoin [extracellular] + H+ [extracellular] → Allantoin [cytoplasm] + H+ [cytoplasm] | several | - | PA1419 | -
ALLTNt6_b_190 | Allantoin [cytoplasm] + H+ [cytoplasm] → Allantoin [extracellular] + H+ [extracellular] | several | - | PA1419 | -
ALLTNt6_f_191 | Allantoin [extracellular] + H+ [extracellular] → Allantoin [cytoplasm] + H+ [cytoplasm] | several | - | PA2073 | -
ALLTNt6_b_192 | Allantoin [cytoplasm] + H+ [cytoplasm] → Allantoin [extracellular] + H+ [extracellular] | several | - | PA2073 | -
ALLTNt6_f_193 | Allantoin [extracellular] + H+ [extracellular] → Allantoin [cytoplasm] + H+ [cytoplasm] | several | - | PA5099 | -
ALLTNt6_b_194 | Allantoin [cytoplasm] + H+ [cytoplasm] → Allantoin [extracellular] + H+ [extracellular] | several | - | PA5099 | -
ARGAGMt_f | Agmatine [cytoplasm] + L-Arginine [extracellular] → L-Arginine [cytoplasm] + Agmatine [extracellular] | several | - | PA1819 | -
ARGAGMt_b | L-Arginine [cytoplasm] + Agmatine [extracellular] → Agmatine [cytoplasm] + L-Arginine [extracellular] | several | - | PA1819 | -
Arginineornithine antiporter | L Ornithine C5H13N2O2 [cytoplasm] + L-Arginine [extracellular] → L-Arginine [cytoplasm] + L Ornithine C5H13N2O2 [extracellular] | several | - | arcD | -
Arginineornithine antiporter | L-Arginine [cytoplasm] + L Ornithine C5H13N2O2 [extracellular] → L Ornithine C5H13N2O2 [cytoplasm] + L-Arginine [extracellular] | several | - | arcD | -
ARGabc_225 | ATP C10H12N5O13P3 [cytoplasm] + H2O [cytoplasm] + L-Arginine [extracellular] → ADP C10H12N5O10P2 [cytoplasm] + L-Arginine [cytoplasm] + H+ [cytoplasm] + Phosphate [cytoplasm] | several | - | aotJ and aotQ and aotM and aotP | -
ARGabc_226 | ATP C10H12N5O13P3 [cytoplasm] + H2O [cytoplasm] + L-Arginine [extracellular] → ADP C10H12N5O10P2 [cytoplasm] + L-Arginine [cytoplasm] + H+ [cytoplasm] + Phosphate [cytoplasm] | several | - | PA1256 and PA1257 and PA1258 and PA1260 | -
ARGabc_227 | ATP C10H12N5O13P3 [cytoplasm] + H2O [cytoplasm] + L-Arginine [extracellular] → ADP C10H12N5O10P2 [cytoplasm] + L-Arginine [cytoplasm] + H+ [cytoplasm] + Phosphate [cytoplasm] | several | - | PA5152 and PA5153 and PA5154 and PA5155 | -
ORNabc_1126 | ATP C10H12N5O13P3 [cytoplasm] + H2O [cytoplasm] + L Ornithine C5H13N2O2 [extracellular] → ADP C10H12N5O10P2 [cytoplasm] + H+ [cytoplasm] + L Ornithine C5H13N2O2 [cytoplasm] + Phosphate [cytoplasm] | several | - | aotJ and aotQ and aotM and aotP | -
ORNabc_1127 | ATP C10H12N5O13P3 [cytoplasm] + H2O [cytoplasm] + L Ornithine C5H13N2O2 [extracellular] → ADP C10H12N5O10P2 [cytoplasm] + H+ [cytoplasm] + L Ornithine C5H13N2O2 [cytoplasm] + Phosphate [cytoplasm] | several | - | PA1256 and PA1257 and PA1258 and PA1260 | -
Citrate transport in via Mg complex | Citrate [extracellular] + H+ [extracellular] + Magnesium [extracellular] → Citrate [cytoplasm] + H+ [cytoplasm] + Magnesium [cytoplasm] | several | - | PA5468 | -
CITt6_b | Citrate [cytoplasm] + H+ [cytoplasm] → Citrate [extracellular] + H+ [extracellular] | several | - | citA | -
CITt6_f | Citrate [extracellular] + H+ [extracellular] → Citrate [cytoplasm] + H+ [cytoplasm] | several | - | citA | -
Iron  III  dicitrate transport via ABC system | ATP C10H12N5O13P3 [cytoplasm] + H2O [cytoplasm] + 2 Citrate [extracellular] + Iron (Fe3+) [extracellular] → ADP C10H12N5O10P2 [cytoplasm] + 2 Citrate [cytoplasm] + Iron (Fe3+) [cytoplasm] + H+ [cytoplasm] + Phosphate [cytoplasm] | several | - | fecA | -
Magnesium transport in/out via permease (no H+) | Magnesium [cytoplasm] → Magnesium [extracellular] | several | - | corA | -
MG2abci | ATP C10H12N5O13P3 [cytoplasm] + H2O [cytoplasm] + Magnesium [extracellular] → ADP C10H12N5O10P2 [cytoplasm] + H+ [cytoplasm] + Magnesium [cytoplasm] + Phosphate [cytoplasm] | several | - | mgtA | -
Magnesium transport in/out via permease (no H+) | Magnesium [extracellular] → Magnesium [cytoplasm] | several | - | corA | -
MGt5i | Magnesium [extracellular] → Magnesium [cytoplasm] | several | - | mgtE | -
Cobalt (Co+2) transport via diffusion (extracellular to cytoplasm) | Co2+ [cytoplasm] → Co2+ [extracellular] | several | - | corA | -
Cobalt (Co+2) transport via diffusion (extracellular to cytoplasm) | Co2+ [extracellular] → Co2+ [cytoplasm] | several | - | corA | -
COBALTt5i | Co2+ [extracellular] → Co2+ [cytoplasm] | several | - | mgtE | -
FACOAL140(n)t_f_498 | ATP C10H12N5O13P3 [cytoplasm] + Coenzyme A [cytoplasm] + myrt [extracellular] → AMP C10H12N5O7P [cytoplasm] + Diphosphate [cytoplasm] + Tetradecanoyl-CoA (n-C14:0CoA) [cytoplasm] | several | - | PA1288 and fadD1 | -
FACOAL140(n)t_b_499 | AMP C10H12N5O7P [cytoplasm] + Diphosphate [cytoplasm] + Tetradecanoyl-CoA (n-C14:0CoA) [cytoplasm] → ATP C10H12N5O13P3 [cytoplasm] + Coenzyme A [cytoplasm] + myrt [extracellular] | several | - | PA1288 and fadD1 | -
FACOAL140(n)t_f_500 | ATP C10H12N5O13P3 [cytoplasm] + Coenzyme A [cytoplasm] + myrt [extracellular] → AMP C10H12N5O7P [cytoplasm] + Diphosphate [cytoplasm] + Tetradecanoyl-CoA (n-C14:0CoA) [cytoplasm] | several | - | PA1288 and fadD2 | -
FACOAL140(n)t_b_501 | AMP C10H12N5O7P [cytoplasm] + Diphosphate [cytoplasm] + Tetradecanoyl-CoA (n-C14:0CoA) [cytoplasm] → ATP C10H12N5O13P3 [cytoplasm] + Coenzyme A [cytoplasm] + myrt [extracellular] | several | - | PA1288 and fadD2 | -
FACOAL140(n)t_f_502 | ATP C10H12N5O13P3 [cytoplasm] + Coenzyme A [cytoplasm] + myrt [extracellular] → AMP C10H12N5O7P [cytoplasm] + Diphosphate [cytoplasm] + Tetradecanoyl-CoA (n-C14:0CoA) [cytoplasm] | several | - | fadD1 and PA4589 | -
FACOAL140(n)t_b_503 | AMP C10H12N5O7P [cytoplasm] + Diphosphate [cytoplasm] + Tetradecanoyl-CoA (n-C14:0CoA) [cytoplasm] → ATP C10H12N5O13P3 [cytoplasm] + Coenzyme A [cytoplasm] + myrt [extracellular] | several | - | fadD1 and PA4589 | -
FACOAL140(n)t_f_504 | ATP C10H12N5O13P3 [cytoplasm] + Coenzyme A [cytoplasm] + myrt [extracellular] → AMP C10H12N5O7P [cytoplasm] + Diphosphate [cytoplasm] + Tetradecanoyl-CoA (n-C14:0CoA) [cytoplasm] | several | - | fadD2 and PA4589 | -
FACOAL140(n)t_b_505 | AMP C10H12N5O7P [cytoplasm] + Diphosphate [cytoplasm] + Tetradecanoyl-CoA (n-C14:0CoA) [cytoplasm] → ATP C10H12N5O13P3 [cytoplasm] + Coenzyme A [cytoplasm] + myrt [extracellular] | several | - | fadD2 and PA4589 | -
FACOAL160t_f_506 | ATP C10H12N5O13P3 [cytoplasm] + Coenzyme A [cytoplasm] + Hexadecanoate (n-C16:0) [extracellular] → AMP C10H12N5O7P [cytoplasm] + Palmitoyl-CoA (n-C16:0CoA) [cytoplasm] + Diphosphate [cytoplasm] | several | - | PA1288 and fadD1 | -
FACOAL160t_b_507 | AMP C10H12N5O7P [cytoplasm] + Palmitoyl-CoA (n-C16:0CoA) [cytoplasm] + Diphosphate [cytoplasm] → ATP C10H12N5O13P3 [cytoplasm] + Coenzyme A [cytoplasm] + Hexadecanoate (n-C16:0) [extracellular] | several | - | PA1288 and fadD1 | -
FACOAL160t_f_508 | ATP C10H12N5O13P3 [cytoplasm] + Coenzyme A [cytoplasm] + Hexadecanoate (n-C16:0) [extracellular] → AMP C10H12N5O7P [cytoplasm] + Palmitoyl-CoA (n-C16:0CoA) [cytoplasm] + Diphosphate [cytoplasm] | several | - | PA1288 and fadD2 | -
FACOAL160t_b_509 | AMP C10H12N5O7P [cytoplasm] + Palmitoyl-CoA (n-C16:0CoA) [cytoplasm] + Diphosphate [cytoplasm] → ATP C10H12N5O13P3 [cytoplasm] + Coenzyme A [cytoplasm] + Hexadecanoate (n-C16:0) [extracellular] | several | - | PA1288 and fadD2 | -
FACOAL160t_f_510 | ATP C10H12N5O13P3 [cytoplasm] + Coenzyme A [cytoplasm] + Hexadecanoate (n-C16:0) [extracellular] → AMP C10H12N5O7P [cytoplasm] + Palmitoyl-CoA (n-C16:0CoA) [cytoplasm] + Diphosphate [cytoplasm] | several | - | fadD1 and PA4589 | -
FACOAL160t_b_511 | AMP C10H12N5O7P [cytoplasm] + Palmitoyl-CoA (n-C16:0CoA) [cytoplasm] + Diphosphate [cytoplasm] → ATP C10H12N5O13P3 [cytoplasm] + Coenzyme A [cytoplasm] + Hexadecanoate (n-C16:0) [extracellular] | several | - | fadD1 and PA4589 | -
FACOAL160t_f_512 | ATP C10H12N5O13P3 [cytoplasm] + Coenzyme A [cytoplasm] + Hexadecanoate (n-C16:0) [extracellular] → AMP C10H12N5O7P [cytoplasm] + Palmitoyl-CoA (n-C16:0CoA) [cytoplasm] + Diphosphate [cytoplasm] | several | - | fadD2 and PA4589 | -
FACOAL160t_b_513 | AMP C10H12N5O7P [cytoplasm] + Palmitoyl-CoA (n-C16:0CoA) [cytoplasm] + Diphosphate [cytoplasm] → ATP C10H12N5O13P3 [cytoplasm] + Coenzyme A [cytoplasm] + Hexadecanoate (n-C16:0) [extracellular] | several | - | fadD2 and PA4589 | -
FUMt4_550 | Fumarate [extracellular] + 3 H+ [extracellular] → Fumarate [cytoplasm] + 3 H+ [cytoplasm] | several | - | PA0884 and PA0885 and PA0886 | -
FUMt6_b_553 | Fumarate [cytoplasm] + H+ [cytoplasm] → Fumarate [extracellular] + H+ [extracellular] | several | - | PA0119 | -
FUMt4_551 | Fumarate [extracellular] + 3 H+ [extracellular] → Fumarate [cytoplasm] + 3 H+ [cytoplasm] | several | - | PA5167 and PA5168 and PA5169 | -
FUMt6_b_555 | Fumarate [cytoplasm] + H+ [cytoplasm] → Fumarate [extracellular] + H+ [extracellular] | several | - | dctA | -
FUMt6_f_552 | Fumarate [extracellular] + H+ [extracellular] → Fumarate [cytoplasm] + H+ [cytoplasm] | several | - | PA0119 | -
FUMt6_f_554 | Fumarate [extracellular] + H+ [extracellular] → Fumarate [cytoplasm] + H+ [cytoplasm] | several | - | dctA | -
GLYt7_f | Glycine [extracellular] + Sodium [extracellular] → Glycine [cytoplasm] + Sodium [cytoplasm] | several | - | PA2252 | -
GLYt7_b | Glycine [cytoplasm] + Sodium [cytoplasm] → Glycine [extracellular] + Sodium [extracellular] | several | - | PA2252 | -
HKatp_819 | ATP C10H12N5O13P3 [cytoplasm] + H+ [cytoplasm] + H2O [cytoplasm] + Potassium [extracellular] → ADP C10H12N5O10P2 [cytoplasm] + Potassium [cytoplasm] + Phosphate [cytoplasm] + 2 H+ [extracellular] | several | - | kdpA | -
Kt6_b | H+ [cytoplasm] + Potassium [cytoplasm] → H+ [extracellular] + Potassium [extracellular] | several | - | trkH | -
HKatp_820 | ATP C10H12N5O13P3 [cytoplasm] + H+ [cytoplasm] + H2O [cytoplasm] + Potassium [extracellular] → ADP C10H12N5O10P2 [cytoplasm] + Potassium [cytoplasm] + Phosphate [cytoplasm] + 2 H+ [extracellular] | several | - | kdpB | -
HKatp_821 | ATP C10H12N5O13P3 [cytoplasm] + H+ [cytoplasm] + H2O [cytoplasm] + Potassium [extracellular] → ADP C10H12N5O10P2 [cytoplasm] + Potassium [cytoplasm] + Phosphate [cytoplasm] + 2 H+ [extracellular] | several | - | kdpC | -
Potassium ABC transporter | ATP C10H12N5O13P3 [cytoplasm] + H2O [cytoplasm] + Potassium [extracellular] → ADP C10H12N5O10P2 [cytoplasm] + H+ [cytoplasm] + Potassium [cytoplasm] + Phosphate [cytoplasm] | several | 3.6.3.10, 3.6.3.12 | kdpA and kdpB and kdpC | -
Kt6_f | H+ [extracellular] + Potassium [extracellular] → H+ [cytoplasm] + Potassium [cytoplasm] | several | - | trkH | -
MUCtr_f | H+ [extracellular] + muc [extracellular] → H+ [cytoplasm] + muc [cytoplasm] | several | - | mucK | -
MUCtr_b | H+ [cytoplasm] + muc [cytoplasm] → H+ [extracellular] + muc [extracellular] | several | - | mucK | -
Nickel transport via ABC system | ATP C10H12N5O13P3 [cytoplasm] + H2O [cytoplasm] + Nickel [extracellular] → ADP C10H12N5O10P2 [cytoplasm] + H+ [cytoplasm] + Nickel [cytoplasm] + Phosphate [cytoplasm] | several | 3.6.3.24 | PA1807 and PA1808 and PA1809 and PA1810 | -
Nickel transport in/out via permease(noH+) | Nickel [cytoplasm] → Nickel [extracellular] | several | - | corA | -
Nickel transport in/out via permease(noH+) | Nickel [extracellular] → Nickel [cytoplasm] | several | - | corA | -
PHEt6i_1225 | H+ [extracellular] + L-Phenylalanine [extracellular] → H+ [cytoplasm] + L-Phenylalanine [cytoplasm] | several | - | aroP2 | -
PHEt6_b | H+ [cytoplasm] + L-Phenylalanine [cytoplasm] → H+ [extracellular] + L-Phenylalanine [extracellular] | several | - | - | -
PHEt6i_1226 | H+ [extracellular] + L-Phenylalanine [extracellular] → H+ [cytoplasm] + L-Phenylalanine [cytoplasm] | several | - | aroP1 | -
PHEt6_f | H+ [extracellular] + L-Phenylalanine [extracellular] → H+ [cytoplasm] + L-Phenylalanine [cytoplasm] | several | - | - | -
SUCCt2_2_1393 | 2 H+ [extracellular] + Succinate [extracellular] → 2 H+ [cytoplasm] + Succinate [cytoplasm] | several | - | PA0884 and PA0885 and PA0886 | -
SUCCt2b_1395 | H+ [cytoplasm] + Succinate [cytoplasm] → H+ [extracellular] + Succinate [extracellular] | several | - | PA0119 | -
SUCCt2_2_1394 | 2 H+ [extracellular] + Succinate [extracellular] → 2 H+ [cytoplasm] + Succinate [cytoplasm] | several | - | PA5167 and PA5168 and PA5169 | -
SUCCt2b_1396 | H+ [cytoplasm] + Succinate [cytoplasm] → H+ [extracellular] + Succinate [extracellular] | several | - | dctA | -
URAt6_f_1549 | H+ [extracellular] + Uracil [extracellular] → H+ [cytoplasm] + Uracil [cytoplasm] | several | - | PA0166 | -
URAt6_b_1550 | H+ [cytoplasm] + Uracil [cytoplasm] → H+ [extracellular] + Uracil [extracellular] | several | - | PA0166 | -
URAt6_f_1551 | H+ [extracellular] + Uracil [extracellular] → H+ [cytoplasm] + Uracil [cytoplasm] | several | - | PA0352 | -
URAt6_b_1552 | H+ [cytoplasm] + Uracil [cytoplasm] → H+ [extracellular] + Uracil [extracellular] | several | - | PA0352 | -
URAt6_f_1553 | H+ [extracellular] + Uracil [extracellular] → H+ [cytoplasm] + Uracil [cytoplasm] | several | - | codB | -
URAt6_b_1554 | H+ [cytoplasm] + Uracil [cytoplasm] → H+ [extracellular] + Uracil [extracellular] | several | - | codB | -
URAt6_f_1555 | H+ [extracellular] + Uracil [extracellular] → H+ [cytoplasm] + Uracil [cytoplasm] | several | - | PA0443 | -
URAt6_b_1556 | H+ [cytoplasm] + Uracil [cytoplasm] → H+ [extracellular] + Uracil [extracellular] | several | - | PA0443 | -
URAt6_f_1557 | H+ [extracellular] + Uracil [extracellular] → H+ [cytoplasm] + Uracil [cytoplasm] | several | - | PA0476 | -
URAt6_b_1558 | H+ [cytoplasm] + Uracil [cytoplasm] → H+ [extracellular] + Uracil [extracellular] | several | - | PA0476 | -
URAt6_f_1559 | H+ [extracellular] + Uracil [extracellular] → H+ [cytoplasm] + Uracil [cytoplasm] | several | - | PA1419 | -
URAt6_b_1560 | H+ [cytoplasm] + Uracil [cytoplasm] → H+ [extracellular] + Uracil [extracellular] | several | - | PA1419 | -
URAt6_f_1561 | H+ [extracellular] + Uracil [extracellular] → H+ [cytoplasm] + Uracil [cytoplasm] | several | - | PA1507 | -
URAt6_b_1562 | H+ [cytoplasm] + Uracil [cytoplasm] → H+ [extracellular] + Uracil [extracellular] | several | - | PA1507 | -
URAt6_f_1563 | H+ [extracellular] + Uracil [extracellular] → H+ [cytoplasm] + Uracil [cytoplasm] | several | - | PA1519 | -
URAt6_b_1564 | H+ [cytoplasm] + Uracil [cytoplasm] → H+ [extracellular] + Uracil [extracellular] | several | - | PA1519 | -
URAt6_f_1565 | H+ [extracellular] + Uracil [extracellular] → H+ [cytoplasm] + Uracil [cytoplasm] | several | - | PA2073 | -
URAt6_b_1566 | H+ [cytoplasm] + Uracil [cytoplasm] → H+ [extracellular] + Uracil [extracellular] | several | - | PA2073 | -
URAt6_f_1567 | H+ [extracellular] + Uracil [extracellular] → H+ [cytoplasm] + Uracil [cytoplasm] | several | - | PA2938 | -
URAt6_b_1568 | H+ [cytoplasm] + Uracil [cytoplasm] → H+ [extracellular] + Uracil [extracellular] | several | - | PA2938 | -
URAt6_f_1569 | H+ [extracellular] + Uracil [extracellular] → H+ [cytoplasm] + Uracil [cytoplasm] | several | - | uraA | -
URAt6_b_1570 | H+ [cytoplasm] + Uracil [cytoplasm] → H+ [extracellular] + Uracil [extracellular] | several | - | uraA | -
URAt6_f_1571 | H+ [extracellular] + Uracil [extracellular] → H+ [cytoplasm] + Uracil [cytoplasm] | several | - | PA5099 | -
URAt6_b_1572 | H+ [cytoplasm] + Uracil [cytoplasm] → H+ [extracellular] + Uracil [extracellular] | several | - | PA5099 | -
ZN2abc1 | ATP C10H12N5O13P3 [cytoplasm] + H2O [cytoplasm] + Zinc [cytoplasm] → ADP C10H12N5O10P2 [cytoplasm] + H+ [cytoplasm] + Phosphate [cytoplasm] + Zinc [extracellular] | several | - | PA5498 and znuC and znuB | -
ZN2abc2 | ATP C10H12N5O13P3 [cytoplasm] + H2O [cytoplasm] + Zinc [extracellular] → ADP C10H12N5O10P2 [cytoplasm] + H+ [cytoplasm] + Phosphate [cytoplasm] + Zinc [cytoplasm] | several | - | PA5498 and znuC and znuB | -
ZN2t | Zinc [cytoplasm] + H+ [extracellular] → H+ [cytoplasm] + Zinc [extracellular] | several | - | czcA and czcB and czcC | -
ACt6_f | Acetate [extracellular] + H+ [extracellular] → Acetate [cytoplasm] + H+ [cytoplasm] | several | - | - | -
ACt6_b | Acetate [cytoplasm] + H+ [cytoplasm] → Acetate [extracellular] + H+ [extracellular] | several | - | - | -
BTDt6__RR_f | btd__RR [extracellular] + H+ [extracellular] → btd__RR [cytoplasm] + H+ [cytoplasm] | several | - | - | -
BTDt6__RR_b | btd__RR [cytoplasm] + H+ [cytoplasm] → btd__RR [extracellular] + H+ [extracellular] | several | - | - | -
Major Facilitator(MFS) TCDB:2.A.1.14.6 | Chloride [extracellular] → Chloride [periplasm] | several | - | - | -
Major Facilitator(MFS) TCDB:2.A.1.14.6 | Chloride [periplasm] → Chloride [extracellular] | several | - | - | -
Clt2_b | Chloride [periplasm] → Chloride [cytoplasm] | several | - | - | -
Clt2_f | Chloride [cytoplasm] → Chloride [periplasm] | several | - | - | -
DAD__5t_f | dad__5 [cytoplasm] → dad__5 [extracellular] | several | - | - | -
DAD__5t_b | dad__5 [extracellular] → dad__5 [cytoplasm] | several | - | - | -
ETOHt1_f | Ethanol [extracellular] → Ethanol [cytoplasm] | several | - | - | -
ETOHt1_b | Ethanol [cytoplasm] → Ethanol [extracellular] | several | - | - | -
GLYCt5_f | Glycerol [cytoplasm] → Glycerol [extracellular] | several | - | - | -
GLYCt5_b | Glycerol [extracellular] → Glycerol [cytoplasm] | several | - | - | -
PQSr_f | pqs [cytoplasm] → pqs [extracellular] | several | - | - | -
PQSr_b | pqs [extracellular] → pqs [cytoplasm] | several | - | - | -